AGORA2 Helicobacter pylori NQ315: Purine catabolism
Organism: Helicobacter pylori NQ315
10 reactions and 9 genes.
Reactions are grouped by the subsystem they have in other AGORA2 strains.

- 5-Hydroxyisourate + H2O <=> 5-Hydroxy-2-oxo-4-ureido-2,5-dihydro-1H-imidazole-5-carboxylate + H+ in the cytoplasm. 5-Hydroxyisourate amidohydrolase, encoded by HPNQ315_RS06745 or WP_000924957.1 or HPNQ315_RS06360 or WP_000406701.1.
- Nebularine + phosphate <=> Purine + alpha-D-Ribose 1-phosphate in the cytoplasm. Purine nucleoside:orthophosphate ribosyltransferase, encoded by WP_029700838.1.
- Guanosine + phosphate <=> Guanine + alpha-D-Ribose 1-phosphate in the cytoplasm. Purine-Nucleoside Phosphorylase (Guanosine) (EC 2.4.2.1, 2.4.2.15), encoded by HPNQ315_RS06075 or WP_029700838.1 or WP_000404066.1.
- Deoxyguanosine + phosphate <=> 2-Deoxy-D-ribose 1-phosphate + Guanine in the cytoplasm. Purine-Nucleoside Phosphorylase (Deoxyguanosine) (EC 2.4.2.1, 2.4.2.4), encoded by HPNQ315_RS06075 or WP_029700838.1.
- 2-deoxyadenosine + phosphate <=> 2-Deoxy-D-ribose 1-phosphate + Adenine in the cytoplasm. Purine-Nucleoside Phosphorylase (Deoxyadenosine) (EC 2.4.2.1), encoded by HPNQ315_RS06075 or WP_029700838.1.
- Deoxyinosine + phosphate <=> 2-Deoxy-D-ribose 1-phosphate + Hypoxanthine in the cytoplasm. Purine-Nucleoside Phosphorylase (Deoxyinosine) (EC 2.4.2.1, 2.4.2.4), encoded by HPNQ315_RS06075 or WP_029700838.1.
- Inosine + phosphate <=> Hypoxanthine + alpha-D-Ribose 1-phosphate in the cytoplasm. Purine-Nucleoside Phosphorylase (Inosine) (EC 2.4.2.1, 2.4.2.15), encoded by HPNQ315_RS06075 or WP_029700838.1 or WP_000404066.1.
- 5-Ureido-4-imidazole carboxylate + H2O + 2 H+ <=> 4-Amino-5-imidazolecarboxylic acid + CO2 + Ammonium in the cytoplasm. 5-Ureido-4-imidazole carboxylate hydrolase, encoded by HPNQ315_RS02570.
- H2O + Ureidoglycine <=> Ammonium + (-)-Ureidoglycolate in the cytoplasm. Ureidoglycine aminohydrolase (EC 3.5.3.26), encoded by HPNQ315_RS02570.
- Diphosphate + Xanthosine 5-phosphate <=> 5-Phospho-alpha-D-ribose 1-diphosphate + Xanthine in the cytoplasm. Xanthine phosphoribosyltransferase, reversible (EC 2.4.2.22, 2.4.2.8), encoded by HPNQ315_RS00070.